Transport, periplasmatic in Escherichia coli O104 H4 str 11 03439 (part 3 of 5)
Subsystem of AGORA2 Escherichia coli O104 H4 str 11 03439, a genome-scale metabolic model of Escherichia coli O104 H4 str 11 03439, version 2.01. It holds 1159 reactions.

455. beta-glucuronidase reaction product export Dihydroxyvoriconazole, periplasmatic
   Dihydroxyvoriconazole [cytosol] -> Dihydroxyvoriconazole [periplasm]

456. Dihydroxyvoriconazole diffusion extracellular to periplasm
   Dihydroxyvoriconazole [extracellular space] <-> Dihydroxyvoriconazole [periplasm]

457. 2-deoxy-D-ribose diffusion extracellular to periplasm
   2-deoxy-D-ribose [extracellular space] <-> 2-deoxy-D-ribose [periplasm]

458. Deoxyribose transport via ABC system, periplasmatic
   ATP [cytosol] + 2-deoxy-D-ribose [periplasm] + H2O [cytosol] -> ADP [cytosol] + 2-deoxy-D-ribose [cytosol] + H+ [cytosol] + phosphate [cytosol]

459. Deoxyuridine diffusion extracellular to periplasm
   Deoxyuridine [extracellular space] <-> Deoxyuridine [periplasm]

460. deoxyuridine transport in via proton symport, periplasmatic
   Deoxyuridine [periplasm] + H+ [periplasm] -> Deoxyuridine [cytosol] + H+ [cytosol]

461. Dextrorphan O-Glucuronide diffusion extracellular to periplasm
   Dextrorphan O-Glucuronide [extracellular space] <-> Dextrorphan O-Glucuronide [periplasm]

462. Glucuronate transport in via proton symport Dextrorphan O-Glucuronide, periplasmatic
   Dextrorphan O-Glucuronide [periplasm] + H+ [periplasm] -> Dextrorphan O-Glucuronide [cytosol] + H+ [cytosol]

463. beta-glucuronidase reaction product export Dextrorphan, periplasmatic
   Dextrorphan [cytosol] -> Dextrorphan [periplasm]

464. Dextrorphan diffusion extracellular to periplasm
   Dextrorphan [extracellular space] <-> Dextrorphan [periplasm]

465. Efavirenz Glucuronide diffusion extracellular to periplasm
   Efavirenz Glucuronide [extracellular space] <-> Efavirenz Glucuronide [periplasm]

466. Glucuronate transport in via proton symport Efavirenz Glucuronide, periplasmatic
   Efavirenz Glucuronide [periplasm] + H+ [periplasm] -> Efavirenz Glucuronide [cytosol] + H+ [cytosol]

467. beta-glucuronidase reaction product export Efavirenz, periplasmatic
   Efavirenz [cytosol] -> Efavirenz [periplasm]

468. Efavirenz diffusion extracellular to periplasm
   Efavirenz [extracellular space] <-> Efavirenz [periplasm]

469. Eltrombopag Glucuronide (M2) diffusion extracellular to periplasm
   Eltrombopag Glucuronide (M2) [extracellular space] <-> Eltrombopag Glucuronide (M2) [periplasm]

470. Glucuronate transport in via proton symport Eltrombopag Glucuronide (M2), periplasmatic
   Eltrombopag Glucuronide (M2) [periplasm] + H+ [periplasm] -> Eltrombopag Glucuronide (M2) [cytosol] + H+ [cytosol]

471. Eltrombopag M3 (Glucuronide Conjugate) diffusion extracellular to periplasm
   Eltrombopag M3 (Glucuronide Conjugate) [extracellular space] <-> Eltrombopag M3 (Glucuronide Conjugate) [periplasm]

472. Glucuronate transport in via proton symport Eltrombopag M3 (Glucuronide Conjugate), periplasmatic
   Eltrombopag M3 (Glucuronide Conjugate) [periplasm] + H+ [periplasm] -> Eltrombopag M3 (Glucuronide Conjugate) [cytosol] + H+ [cytosol]

473. Eltrombopag M4 (Glucuronide Conjugate) diffusion extracellular to periplasm
   Eltrombopag M4 (Glucuronide Conjugate) [extracellular space] <-> Eltrombopag M4 (Glucuronide Conjugate) [periplasm]

474. Glucuronate transport in via proton symport Eltrombopag M4 (Glucuronide Conjugate), periplasmatic
   Eltrombopag M4 (Glucuronide Conjugate) [periplasm] + H+ [periplasm] -> Eltrombopag M4 (Glucuronide Conjugate) [cytosol] + H+ [cytosol]

475. beta-glucuronidase reaction product export Eltrombopag, periplasmatic
   Eltrombopag [cytosol] -> Eltrombopag [periplasm]

476. Eltrombopag diffusion extracellular to periplasm
   Eltrombopag [extracellular space] <-> Eltrombopag [periplasm]

477. 17beta-estradiol 3-glucosiduronic acid diffusion extracellular to periplasm
   17beta-estradiol 3-glucosiduronic acid [extracellular space] <-> 17beta-estradiol 3-glucosiduronic acid [periplasm]

478. Glucuronate transport in via proton symport estradiol-17-glucuronide, periplasmatic
   17beta-estradiol 3-glucosiduronic acid [periplasm] + H+ [periplasm] -> 17beta-estradiol 3-glucosiduronic acid [cytosol] + H+ [cytosol]

479. beta-glucuronidase reaction product export estradiol, periplasmatic
   Estradiol c [cytosol] -> Estradiol c [periplasm]

480. estradiol diffusion extracellular to periplasm
   Estradiol c [extracellular space] <-> Estradiol c [periplasm]

481. 16-Glucuronide-estriol diffusion extracellular to periplasm
   16-Glucuronide-estriol [extracellular space] <-> 16-Glucuronide-estriol [periplasm]

482. Glucuronate transport in via proton symport estriol-16-glucuronide, periplasmatic
   16-Glucuronide-estriol [periplasm] + H+ [periplasm] -> 16-Glucuronide-estriol [cytosol] + H+ [cytosol]

483. beta-glucuronidase reaction product export estriol, periplasmatic
   Estriol c [cytosol] -> Estriol c [periplasm]

484. estriol diffusion extracellular to periplasm
   Estriol c [extracellular space] <-> Estriol c [periplasm]

485. estrone 3-glucosiduronic acid diffusion extracellular to periplasm
   estrone 3-glucosiduronic acid [extracellular space] <-> estrone 3-glucosiduronic acid [periplasm]

486. Glucuronate transport in via proton symport Estrone-3-glucuronide, periplasmatic
   estrone 3-glucosiduronic acid [periplasm] + H+ [periplasm] -> estrone 3-glucosiduronic acid [cytosol] + H+ [cytosol]

487. estrone diffusion extracellular to periplasm
   Estrone cytosol [extracellular space] <-> Estrone cytosol [periplasm]

488. beta-glucuronidase reaction product export estrone, periplasmatic
   Estrone cytosol [cytosol] -> Estrone cytosol [periplasm]

489. etha[c] diffusion extracellular to periplasm
   Ethanolamine [extracellular space] <-> Ethanolamine [periplasm]

490. Ethanolamine transport in via proton symport, periplasmatic
   Ethanolamine [periplasm] + H+ [periplasm] -> Ethanolamine [cytosol] + H+ [cytosol]

491. ethanesulfonate diffusion extracellular to periplasm
   ethanesulfonate [extracellular space] <-> ethanesulfonate [periplasm]

492. ethanesulfonate transport via ABC system, periplasmatic
   ATP [cytosol] + ethanesulfonate [periplasm] + H2O [cytosol] -> ADP [cytosol] + ethanesulfonate [cytosol] + H+ [cytosol] + phosphate [cytosol]

493. ethanol diffusion extracellular to periplasm
   Ethanol [extracellular space] <-> Ethanol [periplasm]

494. ethanol reversible transport via proton symport, periplasmatic
   Ethanol [periplasm] + H+ [periplasm] <-> Ethanol [cytosol] + H+ [cytosol]

495. Ezetimibe Glucuronide diffusion extracellular to periplasm
   Ezetimibe Glucuronide [extracellular space] <-> Ezetimibe Glucuronide [periplasm]

496. Glucuronate transport in via proton symport Ezetimibe Glucuronide, periplasmatic
   Ezetimibe Glucuronide [periplasm] + H+ [periplasm] -> Ezetimibe Glucuronide [cytosol] + H+ [cytosol]

497. beta-glucuronidase reaction product export Ezetimibe, periplasmatic
   Ezetimibe [cytosol] -> Ezetimibe [periplasm]

498. Ezetimibe diffusion extracellular to periplasm
   Ezetimibe [extracellular space] <-> Ezetimibe [periplasm]

499. formaldehyde diffusion extracellular to periplasm
   formaldehyde [extracellular space] <-> formaldehyde [periplasm]

500. Free Diffusion, periplasmatic
   formaldehyde [periplasm] <-> formaldehyde [cytosol]

501. 5-Fluorocytosine diffusion extracellular to periplasm
   5-Fluorocytosine [extracellular space] <-> 5-Fluorocytosine [periplasm]

502. 5-fluorocytosine transport via Faciliated Diffusion, periplasmatic
   5-Fluorocytosine [periplasm] <-> 5-Fluorocytosine [cytosol]

503. Fe2+ diffusion extracellular to periplasm
   Fe2+ [extracellular space] <-> Fe2+ [periplasm]

504. iron (II) transport via ABC system, periplasmatic
   ATP [cytosol] + Fe2+ [periplasm] + H2O [cytosol] -> ADP [cytosol] + Fe2+ [cytosol] + H+ [cytosol] + phosphate [cytosol]

505. Fe3+ diffusion extracellular to periplasm
   Fe3+ [extracellular space] <-> Fe3+ [periplasm]

506. iron (III) transport via ABC system, periplasmatic, EC 3.6.3.30
   ATP [cytosol] + Fe3+ [periplasm] + H2O [cytosol] -> ADP [cytosol] + Fe3+ [cytosol] + H+ [cytosol] + phosphate [cytosol]

507. iron III transport, periplasmatic
   Fe3+ [periplasm] -> Fe3+ [cytosol]

508. Ferrichrome diffusion extracellular to periplasm
   Ferrichrome [extracellular space] <-> Ferrichrome [periplasm]

509. Ferrichrome transport via ABC module, periplasmatic, EC 3.6.3.34
   ATP [cytosol] + Ferrichrome [periplasm] + H2O [cytosol] -> ADP [cytosol] + Ferrichrome [cytosol] + H+ [cytosol] + phosphate [cytosol]

510. Folate secretion, periplasmatic
   Folate [cytosol] -> Folate [periplasm]

511. Folate diffusion extracellular to periplasm
   Folate [extracellular space] <-> Folate [periplasm]

512. Formate diffusion extracellular to periplasm
   Formate [extracellular space] <-> Formate [periplasm]

513. formate transport in via proton symport, periplasmatic
   Formate [periplasm] + H+ [periplasm] <-> Formate [cytosol] + H+ [cytosol]

514. D-Fructuronate diffusion extracellular to periplasm
   D-Fructuronate [extracellular space] <-> D-Fructuronate [periplasm]

515. D-fructuronate transport via proton symport, reversible, periplasmatic
   D-Fructuronate [periplasm] + H+ [periplasm] <-> D-Fructuronate [cytosol] + H+ [cytosol]

516. D-Fructose diffusion extracellular to periplasm
   D-Fructose [extracellular space] <-> D-Fructose [periplasm]

517. D-fructose transport via PEP:Pyr PTS, periplasmatic
   D-Fructose [periplasm] + Phosphoenolpyruvate [cytosol] -> D-Fructose 1-phosphate [cytosol] + Pyruvate [cytosol]

518. L-Fucose 1-phosphate diffusion extracellular to periplasm
   L-Fucose 1-phosphate [extracellular space] <-> L-Fucose 1-phosphate [periplasm]

519. Fucose 1-phosphate transport via phosphate antiport, periplasmatic
   L-Fucose 1-phosphate [periplasm] + 2 phosphate [cytosol] <-> L-Fucose 1-phosphate [cytosol] + 2 phosphate [periplasm]

520. Fumarate diffusion extracellular to periplasm
   Fumarate [extracellular space] <-> Fumarate [periplasm]

521. Fumarate transport via proton symport (2 H), periplasmatic
   Fumarate [periplasm] + 2 H+ [periplasm] -> Fumarate [cytosol] + 2 H+ [cytosol]

522. Fumarate transport via diffusion, periplasmatic
   Fumarate [cytosol] <-> Fumarate [periplasm]

523. fumarate irreversible transport via symport, periplasmatic
   Fumarate [periplasm] + H+ [periplasm] -> Fumarate [cytosol] + H+ [cytosol]

524. fluvstatin-glucuronide diffusion extracellular to periplasm
   fluvstatin-glucuronide [extracellular space] <-> fluvstatin-glucuronide [periplasm]

525. Glucuronate transport in via proton symport fluvstatin-glucuronide, periplasmatic
   fluvstatin-glucuronide [periplasm] + H+ [periplasm] -> fluvstatin-glucuronide [cytosol] + H+ [cytosol]

526. des-isopropyl-dihydro-fluvastatin-tetranor-glucuronide diffusion extracellular to periplasm
   des-isopropyl-dihydro-fluvastatin-tetranor-glucuronide [extracellular space] <-> des-isopropyl-dihydro-fluvastatin-tetranor-glucuronide [periplasm]

527. Glucuronate transport in via proton symport des-isopropyl-dihydro-fluvastatin-tetranor-glucuronide, periplasmatic
   des-isopropyl-dihydro-fluvastatin-tetranor-glucuronide [periplasm] + H+ [periplasm] -> des-isopropyl-dihydro-fluvastatin-tetranor-glucuronide [cytosol] + H+ [cytosol]

528. beta-glucuronidase reaction product export des-isopropyl-dihydro-fluvastatin-tetranor, periplasmatic
   des-isopropyl-dihydro-fluvastatin-tetranor [cytosol] -> des-isopropyl-dihydro-fluvastatin-tetranor [periplasm]

529. des-isopropyl-dihydro-fluvastatin-tetranor diffusion extracellular to periplasm
   des-isopropyl-dihydro-fluvastatin-tetranor [extracellular space] <-> des-isopropyl-dihydro-fluvastatin-tetranor [periplasm]

530. beta-glucuronidase reaction product export fluvastatin, periplasmatic
   fluvastatin [cytosol] -> fluvastatin [periplasm]

531. fluvastatin diffusion extracellular to periplasm
   fluvastatin [extracellular space] <-> fluvastatin [periplasm]

532. D-Glucose 6-phosphate diffusion extracellular to periplasm
   D-Glucose 6-phosphate [extracellular space] <-> D-Glucose 6-phosphate [periplasm]

533. Glucose-6-phosphate transport via phosphate antiport, periplasmatic
   D-Glucose 6-phosphate [periplasm] + 2 phosphate [cytosol] -> D-Glucose 6-phosphate [cytosol] + 2 phosphate [periplasm]

534. D-Galactonate diffusion extracellular to periplasm
   D-Galactonate [extracellular space] <-> D-Galactonate [periplasm]

535. D-galactonate transport via proton symport, reversible, periplasmatic
   D-Galactonate [periplasm] + H+ [periplasm] <-> D-Galactonate [cytosol] + H+ [cytosol]

536. D-Galactarate diffusion extracellular to periplasm
   D-Galactarate [extracellular space] <-> D-Galactarate [periplasm]

537. galactarate transport in via proton symport, periplasmatic
   D-Galactarate [periplasm] + H+ [periplasm] <-> D-Galactarate [cytosol] + H+ [cytosol]

538. galactitol diffusion extracellular to periplasm
   galactitol [extracellular space] <-> galactitol [periplasm]

539. Galactitol transport via PEP:Pyr PTS, periplasmatic
   galactitol [periplasm] + Phosphoenolpyruvate [cytosol] -> Galactitol 1-phosphate [cytosol] + Pyruvate [cytosol]

540. galacturonate transport in via proton symport, periplasmatic
   D-Galacturonate [cytosol] + H+ [cytosol] <-> D-Galacturonate [periplasm] + H+ [periplasm]

541. D-Galacturonate diffusion extracellular to periplasm
   D-Galacturonate [extracellular space] <-> D-Galacturonate [periplasm]

542. D-Galactose diffusion extracellular to periplasm
   D-Galactose [extracellular space] <-> D-Galactose [periplasm]

543. D-galactose transport via ABC system, periplasmatic, EC 3.6.3.17
   ATP [cytosol] + D-Galactose [periplasm] + H2O [cytosol] -> ADP [cytosol] + D-Galactose [cytosol] + H+ [cytosol] + phosphate [cytosol]

544. Galactose Transport (Uniport), periplasmatic
   D-Galactose [periplasm] <-> D-Galactose [cytosol]

545. D-Galactose Transport via Proton Symport, periplasmatic
   D-Galactose [periplasm] + 2 H+ [periplasm] -> D-Galactose [cytosol] + 2 H+ [cytosol]

546. D-Glucosamine diffusion extracellular to periplasm
   D-Glucosamine [extracellular space] <-> D-Glucosamine [periplasm]

547. D-glucosamine transport via PEP:Pyr PTS, periplasmatic
   D-Glucosamine [periplasm] + Phosphoenolpyruvate [cytosol] -> D-Glucosamine 6-phosphate [cytosol] + Pyruvate [cytosol]

548. gamma-butyrobetaine transport, periplasmatic
   gamma-butyrobetaine [cytosol] -> gamma-butyrobetaine [periplasm]

549. Glycocholate diffusion extracellular to periplasm
   glycocholate [extracellular space] <-> glycocholate [periplasm]

550. glucuronide-conjugate of 3-methoxy-acetaminophen diffusion extracellular to periplasm
   glucuronide-conjugate of 3-methoxy-acetaminophen [extracellular space] <-> glucuronide-conjugate of 3-methoxy-acetaminophen [periplasm]

551. Glucuronate transport in via proton symport glucuronide-conjugate of 3-methoxy-acetaminophen, periplasmatic
   glucuronide-conjugate of 3-methoxy-acetaminophen [periplasm] + H+ [periplasm] -> glucuronide-conjugate of 3-methoxy-acetaminophen [cytosol] + H+ [cytosol]

552. D-gluconate diffusion extracellular to periplasm
   D-gluconate [extracellular space] <-> D-gluconate [periplasm]

553. D-gluconate transport via proton symport, reversible, periplasmatic
   D-gluconate [periplasm] + H+ [periplasm] <-> D-gluconate [cytosol] + H+ [cytosol]

554. D-glucarate(2-) diffusion extracellular to periplasm
   D-glucarate(2-) [extracellular space] <-> D-glucarate(2-) [periplasm]

555. glucarate transport in via proton symport, periplasmatic
   D-glucarate(2-) [periplasm] + H+ [periplasm] <-> D-glucarate(2-) [cytosol] + H+ [cytosol]

556. D-glucuronate diffusion extracellular to periplasm
   D-glucuronate [extracellular space] <-> D-glucuronate [periplasm]

557. glucuronate transport in via proton symport, periplasmatic
   D-glucuronate [periplasm] + H+ [periplasm] <-> D-glucuronate [cytosol] + H+ [cytosol]

558. D-glucose diffusion extracellular to periplasm
   D-glucose [extracellular space] <-> D-glucose [periplasm]

559. D-glucose transport via ABC system, periplasmatic, EC 3.6.3.17
   ATP [cytosol] + D-glucose [periplasm] + H2O [cytosol] -> ADP [cytosol] + D-glucose [cytosol] + H+ [cytosol] + phosphate [cytosol]

560. D-glucose transport via PEP:Pyr PTS, periplasmatic
   D-glucose [periplasm] + Phosphoenolpyruvate [cytosol] -> D-Glucose 6-phosphate [cytosol] + Pyruvate [cytosol]

561. D-glucose transport in via proton symport, periplasmatic
   D-glucose [periplasm] + H+ [periplasm] -> D-glucose [cytosol] + H+ [cytosol]

562. L-glutamine diffusion extracellular to periplasm
   L-glutamine [extracellular space] <-> L-glutamine [periplasm]

563. L-glutamine transport via ABC system, periplasmatic, EC 3.6.3.21
   ATP [cytosol] + L-glutamine [periplasm] + H2O [cytosol] -> ADP [cytosol] + L-glutamine [cytosol] + H+ [cytosol] + phosphate [cytosol]

564. L-glutamine reversible transport via proton symport, periplasmatic
   L-glutamine [periplasm] + H+ [periplasm] <-> L-glutamine [cytosol] + H+ [cytosol]

565. Galantamine Glucuronide diffusion extracellular to periplasm
   Galantamine Glucuronide [extracellular space] <-> Galantamine Glucuronide [periplasm]

566. Glucuronate transport in via proton symport Galantamine Glucuronide, periplasmatic
   Galantamine Glucuronide [periplasm] + H+ [periplasm] -> Galantamine Glucuronide [cytosol] + H+ [cytosol]

567. beta-glucuronidase reaction product export Galantamine, periplasmatic
   Galantamine [cytosol] -> Galantamine [periplasm]

568. Galantamine diffusion extracellular to periplasm
   Galantamine [extracellular space] <-> Galantamine [periplasm]

569. L-glutamate diffusion extracellular to periplasm
   L-glutamate [extracellular space] <-> L-glutamate [periplasm]

570. L-glutamate transport via ABC system, periplasmatic, EC 3.6.3.21
   ATP [cytosol] + L-glutamate [periplasm] + H2O [cytosol] -> ADP [cytosol] + L-glutamate [cytosol] + H+ [cytosol] + phosphate [cytosol]

571. L-glutamate transport in via proton symport, periplasmatic
   L-glutamate [periplasm] + H+ [periplasm] -> L-glutamate [cytosol] + H+ [cytosol]

572. Major Facilitator (Mfs) Tcdb:2.A.18.6.3, periplasmatic
   L-glutamate [periplasm] + Sodium [periplasm] -> L-glutamate [cytosol] + Sodium [cytosol]

573. Glycyl-L-asparagine diffusion extracellular to periplasm
   Glycyl-L-asparagine [extracellular space] <-> Glycyl-L-asparagine [periplasm]

574. Glycyl-L-asparagine transport via ABC system, periplasmatic
   ATP [cytosol] + Glycyl-L-asparagine [periplasm] + H2O [cytosol] -> ADP [cytosol] + Glycyl-L-asparagine [cytosol] + H+ [cytosol] + phosphate [cytosol]

575. Glycyl-L-aspartate diffusion extracellular to periplasm
   Glycyl-L-aspartate [extracellular space] <-> Glycyl-L-aspartate [periplasm]

576. Glycyl-L-aspartate transport via ABC system, periplasmatic
   ATP [cytosol] + Glycyl-L-aspartate [periplasm] + H2O [cytosol] -> ADP [cytosol] + Glycyl-L-aspartate [cytosol] + H+ [cytosol] + phosphate [cytosol]

577. glycine betaine diffusion extracellular to periplasm
   glycine betaine [extracellular space] <-> glycine betaine [periplasm]

578. Glycine betaine transport via ABC system, periplasmatic
   ATP [cytosol] + glycine betaine [periplasm] + H2O [cytosol] -> ADP [cytosol] + glycine betaine [cytosol] + H+ [cytosol] + phosphate [cytosol]

579. Glycine betaine transport via proton symport, reversible, periplasmatic
   glycine betaine [periplasm] + H+ [periplasm] <-> glycine betaine [cytosol] + H+ [cytosol]

580. Glycerol 3-phosphate diffusion extracellular to periplasm
   Glycerol 3-phosphate [extracellular space] <-> Glycerol 3-phosphate [periplasm]

581. sn-Glycerol 3-phosphate transport via ABC system, periplasmatic, EC 3.6.3.20
   ATP [cytosol] + Glycerol 3-phosphate [periplasm] + H2O [cytosol] -> ADP [cytosol] + Glycerol 3-phosphate [cytosol] + H+ [cytosol] + phosphate [cytosol]

582. glycerol-3-phosphate transport in via proton symport irreversible, periplasmatic
   Glycerol 3-phosphate [periplasm] + H+ [periplasm] -> Glycerol 3-phosphate [cytosol] + H+ [cytosol]

583. glycolate diffusion extracellular to periplasm
   glycolate [extracellular space] <-> glycolate [periplasm]

584. glycolate transport via proton symport, reversible, periplasmatic
   glycolate [periplasm] + H+ [periplasm] <-> glycolate [cytosol] + H+ [cytosol]

585. Gly-Cys diffusion extracellular to periplasm
   Gly-Cys [extracellular space] <-> Gly-Cys [periplasm]

586. Gly-Cys ABC transporter, periplasmatic
   ATP [cytosol] + Gly-Cys [periplasm] + H2O [cytosol] -> ADP [cytosol] + Gly-Cys [cytosol] + H+ [cytosol] + phosphate [cytosol]

587. Glycerol diffusion extracellular to periplasm
   Glycerol [extracellular space] <-> Glycerol [periplasm]

588. Glycerol Transport via Channel, periplasmatic
   Glycerol [cytosol] <-> Glycerol [periplasm]

589. Glycyl-L-glutamine diffusion extracellular to periplasm
   Glycyl-L-glutamine [extracellular space] <-> Glycyl-L-glutamine [periplasm]

590. Glycyl-L-glutamine transport via ABC system, periplasmatic
   ATP [cytosol] + Glycyl-L-glutamine [periplasm] + H2O [cytosol] -> ADP [cytosol] + Glycyl-L-glutamine [cytosol] + H+ [cytosol] + phosphate [cytosol]

591. Glycyl-L-glutamate diffusion extracellular to periplasm
   Glycyl-L-glutamate [extracellular space] <-> Glycyl-L-glutamate [periplasm]

592. Glycyl-L-glutamate transport via ABC system, periplasmatic
   ATP [cytosol] + Glycyl-L-glutamate [periplasm] + H2O [cytosol] -> ADP [cytosol] + Glycyl-L-glutamate [cytosol] + H+ [cytosol] + phosphate [cytosol]

593. Glycylleucine diffusion extracellular to periplasm
   Glycylleucine [extracellular space] <-> Glycylleucine [periplasm]

594. Transport of Glycylleucine by the Apical Pept1 Amino Acid Transporters, periplasmatic
   Glycylleucine [periplasm] + H+ [periplasm] -> Glycylleucine [cytosol] + H+ [cytosol]

595. Glycyl-L-methionine diffusion extracellular to periplasm
   Glycyl-L-methionine [extracellular space] <-> Glycyl-L-methionine [periplasm]

596. Glycyl-L-methionine transport via ABC system, periplasmatic
   ATP [cytosol] + Glycyl-L-methionine [periplasm] + H2O [cytosol] -> ADP [cytosol] + Glycyl-L-methionine [cytosol] + H+ [cytosol] + phosphate [cytosol]

597. Glycylphenylalanine diffusion extracellular to periplasm
   Glycylphenylalanine [extracellular space] <-> Glycylphenylalanine [periplasm]

598. Glycyl-L-phenylalanine transport via ABC system, periplasmatic
   ATP [cytosol] + Glycylphenylalanine [periplasm] + H2O [cytosol] -> ADP [cytosol] + Glycylphenylalanine [cytosol] + H+ [cytosol] + phosphate [cytosol]

599. Glycylproline diffusion extracellular to periplasm
   Glycylproline [extracellular space] <-> Glycylproline [periplasm]

600. Glycyl-L-proline transport via ABC system, periplasmatic
   ATP [cytosol] + Glycylproline [periplasm] + H2O [cytosol] -> ADP [cytosol] + Glycylproline [cytosol] + H+ [cytosol] + phosphate [cytosol]

601. Glycyl-L-tyrosine diffusion extracellular to periplasm
   Glycyl-L-tyrosine [extracellular space] <-> Glycyl-L-tyrosine [periplasm]

602. Glycyl-L-tyrosine transport via ABC system, periplasmatic
   ATP [cytosol] + Glycyl-L-tyrosine [periplasm] + H2O [cytosol] -> ADP [cytosol] + Glycyl-L-tyrosine [cytosol] + H+ [cytosol] + phosphate [cytosol]

603. Glycine diffusion extracellular to periplasm
   Glycine [extracellular space] <-> Glycine [periplasm]

604. Glycine Reversible Transport via Proton Symport, periplasmatic
   Glycine [periplasm] + H+ [periplasm] <-> Glycine [cytosol] + H+ [cytosol]

605. Gemfibrozil 1-O-Beta-Glucuronide diffusion extracellular to periplasm
   Gemfibrozil 1-O-Beta-Glucuronide [extracellular space] <-> Gemfibrozil 1-O-Beta-Glucuronide [periplasm]

606. Glucuronate transport in via proton symport Gemfibrozil 1-O-Beta-Glucuronide, periplasmatic
   Gemfibrozil 1-O-Beta-Glucuronide [periplasm] + H+ [periplasm] -> Gemfibrozil 1-O-Beta-Glucuronide [cytosol] + H+ [cytosol]

607. M3 Glucuronide diffusion extracellular to periplasm
   M3 Glucuronide [extracellular space] <-> M3 Glucuronide [periplasm]

608. Glucuronate transport in via proton symport M3 Glucuronide, periplasmatic
   M3 Glucuronide [periplasm] + H+ [periplasm] -> M3 Glucuronide [cytosol] + H+ [cytosol]

609. beta-glucuronidase reaction product export Gemfibrozil M3 (Benzoic Acid Metabolite), periplasmatic
   Gemfibrozil M3 (Benzoic Acid Metabolite) [cytosol] -> Gemfibrozil M3 (Benzoic Acid Metabolite) [periplasm]

610. Gemfibrozil M3 (Benzoic Acid Metabolite) diffusion extracellular to periplasm
   Gemfibrozil M3 (Benzoic Acid Metabolite) [extracellular space] <-> Gemfibrozil M3 (Benzoic Acid Metabolite) [periplasm]

611. M2 Glucuronide diffusion extracellular to periplasm
   M2 Glucuronide [extracellular space] <-> M2 Glucuronide [periplasm]

612. Glucuronate transport in via proton symport M2 Glucuronide, periplasmatic
   M2 Glucuronide [periplasm] + H+ [periplasm] -> M2 Glucuronide [cytosol] + H+ [cytosol]

613. beta-glucuronidase reaction product export Gemfibrozil M2 (Benzyl Alcohol Metabolite), periplasmatic
   Gemfibrozil M2 (Benzyl Alcohol Metabolite) [cytosol] -> Gemfibrozil M2 (Benzyl Alcohol Metabolite) [periplasm]

614. Gemfibrozil M2 (Benzyl Alcohol Metabolite) diffusion extracellular to periplasm
   Gemfibrozil M2 (Benzyl Alcohol Metabolite) [extracellular space] <-> Gemfibrozil M2 (Benzyl Alcohol Metabolite) [periplasm]

615. M1 Glucuronide diffusion extracellular to periplasm
   M1 Glucuronide [extracellular space] <-> M1 Glucuronide [periplasm]

616. Glucuronate transport in via proton symport M1 Glucuronide, periplasmatic
   M1 Glucuronide [periplasm] + H+ [periplasm] -> M1 Glucuronide [cytosol] + H+ [cytosol]

617. beta-glucuronidase reaction product export Gemfibrozil M1 (4-Ring Hydroxylated Metabolite), periplasmatic
   Gemfibrozil M1 (4-Ring Hydroxylated Metabolite) [cytosol] -> Gemfibrozil M1 (4-Ring Hydroxylated Metabolite) [periplasm]

618. Gemfibrozil M1 (4-Ring Hydroxylated Metabolite) diffusion extracellular to periplasm
   Gemfibrozil M1 (4-Ring Hydroxylated Metabolite) [extracellular space] <-> Gemfibrozil M1 (4-Ring Hydroxylated Metabolite) [periplasm]

619. beta-glucuronidase reaction product export Gemfibrozil, periplasmatic
   Gemfibrozil [cytosol] -> Gemfibrozil [periplasm]

620. Gemfibrozil diffusion extracellular to periplasm
   Gemfibrozil [extracellular space] <-> Gemfibrozil [periplasm]

621. Guanosine diffusion extracellular to periplasm
   Guanosine [extracellular space] <-> Guanosine [periplasm]

622. Guanosine Transport in via Proton Symport Reversible, periplasmatic
   Guanosine [periplasm] + H+ [periplasm] <-> Guanosine [cytosol] + H+ [cytosol]

623. glucuronide-thiomethyl-acetaminophen conjugate diffusion extracellular to periplasm
   glucuronide-thiomethyl-acetaminophen conjugate [extracellular space] <-> glucuronide-thiomethyl-acetaminophen conjugate [periplasm]

624. Glucuronate transport in via proton symport glucuronide-thiomethyl-acetaminophen conjugate, periplasmatic
   glucuronide-thiomethyl-acetaminophen conjugate [periplasm] + H+ [periplasm] -> glucuronide-thiomethyl-acetaminophen conjugate [cytosol] + H+ [cytosol]

625. Water diffusion extracellular to periplasm
   H2O [extracellular space] <-> H2O [periplasm]

626. H2O Transport via Diffusion, periplasmatic
   H2O [periplasm] <-> H2O [cytosol]

627. hydrogen transport, periplasmatic
   Hydrogen [cytosol] <-> Hydrogen [periplasm]

628. Hydrogen diffusion extracellular to periplasm
   Hydrogen [extracellular space] <-> Hydrogen [periplasm]

629. Hexadecanoate (n-C16:0) diffusion extracellular to periplasm
   Hexadecanoate (n-C16:0) [extracellular space] <-> Hexadecanoate (n-C16:0) [periplasm]

630. Hexadecanoate transport via proton symport, periplasmatic
   H+ [periplasm] + Hexadecanoate (n-C16:0) [periplasm] -> H+ [cytosol] + Hexadecanoate (n-C16:0) [cytosol]

631. hexanesulfonate diffusion extracellular to periplasm
   hexanesulfonate [extracellular space] <-> hexanesulfonate [periplasm]

632. hexanesulfonate transport via ABC system, periplasmatic
   ATP [cytosol] + H2O [cytosol] + hexanesulfonate [periplasm] -> ADP [cytosol] + H+ [cytosol] + hexanesulfonate [cytosol] + phosphate [cytosol]

633. Mercury (Hg+2) ABC transporter, periplasmatic
   ATP [cytosol] + H2O [cytosol] + Hg2+ [cytosol] -> ADP [cytosol] + H+ [cytosol] + Hg2+ [periplasm] + phosphate [cytosol]

634. Hg2+ diffusion extracellular to periplasm
   Hg2+ [extracellular space] <-> Hg2+ [periplasm]

635. L-histidine diffusion extracellular to periplasm
   L-histidine [extracellular space] <-> L-histidine [periplasm]

636. Transport of L-Histidine by Y+ Transporter, periplasmatic
   L-histidine [cytosol] <-> L-histidine [periplasm]

637. L-histidine transport via ABC system, periplasmatic, EC 3.6.3.21
   ATP [cytosol] + H2O [cytosol] + L-histidine [periplasm] -> ADP [cytosol] + H+ [cytosol] + L-histidine [cytosol] + phosphate [cytosol]

638. L histidine transport in via proton symport, periplasmatic
   H+ [periplasm] + L-histidine [periplasm] -> H+ [cytosol] + L-histidine [cytosol]

639. Hesperetin 3,7-Diglucuronide diffusion extracellular to periplasm
   Hesperetin 3,7-Diglucuronide [extracellular space] <-> Hesperetin 3,7-Diglucuronide [periplasm]

640. Glucuronate transport in via proton symport Hesperetin 3 7-Diglucuronide, periplasmatic
   H+ [periplasm] + Hesperetin 3,7-Diglucuronide [periplasm] -> H+ [cytosol] + Hesperetin 3,7-Diglucuronide [cytosol]

641. Hesperetin 3-O-Glucuronide 7-Sulfate diffusion extracellular to periplasm
   Hesperetin 3-O-Glucuronide 7-Sulfate [extracellular space] <-> Hesperetin 3-O-Glucuronide 7-Sulfate [periplasm]

642. Glucuronate transport in via proton symport Hesperetin 3-O-Glucuronide 7-Sulfate, periplasmatic
   H+ [periplasm] + Hesperetin 3-O-Glucuronide 7-Sulfate [periplasm] -> H+ [cytosol] + Hesperetin 3-O-Glucuronide 7-Sulfate [cytosol]

643. Hesperetin 3-O-Glucuronide (Aglycone Of Hesperidin) diffusion extracellular to periplasm
   Hesperetin 3-O-Glucuronide (Aglycone Of Hesperidin) [extracellular space] <-> Hesperetin 3-O-Glucuronide (Aglycone Of Hesperidin) [periplasm]

644. Glucuronate transport in via proton symport Hesperetin 3-O-Glucuronide (Aglycone Of Hesperidin), periplasmatic
   H+ [periplasm] + Hesperetin 3-O-Glucuronide (Aglycone Of Hesperidin) [periplasm] -> H+ [cytosol] + Hesperetin 3-O-Glucuronide (Aglycone Of Hesperidin) [cytosol]

645. beta-glucuronidase reaction product export Hesperetin 3-O-Glucuronide (Aglycone Of Hesperidin), periplasmatic
   Hesperetin 3-O-Glucuronide (Aglycone Of Hesperidin) [cytosol] -> Hesperetin 3-O-Glucuronide (Aglycone Of Hesperidin) [periplasm]

646. beta-glucuronidase reaction product export Hesperetin 3-O-Sulfate, periplasmatic
   Hesperetin 3-O-Sulfate [cytosol] -> Hesperetin 3-O-Sulfate [periplasm]

647. Hesperetin 3-O-Sulfate diffusion extracellular to periplasm
   Hesperetin 3-O-Sulfate [extracellular space] <-> Hesperetin 3-O-Sulfate [periplasm]

648. Hesperetin 7-O-Glucuronide 3-Sulfate diffusion extracellular to periplasm
   Hesperetin 7-O-Glucuronide 3-Sulfate [extracellular space] <-> Hesperetin 7-O-Glucuronide 3-Sulfate [periplasm]

649. Glucuronate transport in via proton symport Hesperetin 7-O-Glucuronide 3-Sulfate, periplasmatic
   H+ [periplasm] + Hesperetin 7-O-Glucuronide 3-Sulfate [periplasm] -> H+ [cytosol] + Hesperetin 7-O-Glucuronide 3-Sulfate [cytosol]

650. Hesperetin 7-O-Glucuronide (Aglycone Of Hesperidin) diffusion extracellular to periplasm
   Hesperetin 7-O-Glucuronide (Aglycone Of Hesperidin) [extracellular space] <-> Hesperetin 7-O-Glucuronide (Aglycone Of Hesperidin) [periplasm]

651. Glucuronate transport in via proton symport Hesperetin 7-O-Glucuronide (Aglycone Of Hesperidin), periplasmatic
   H+ [periplasm] + Hesperetin 7-O-Glucuronide (Aglycone Of Hesperidin) [periplasm] -> H+ [cytosol] + Hesperetin 7-O-Glucuronide (Aglycone Of Hesperidin) [cytosol]

652. beta-glucuronidase reaction product export Hesperetin 7-O-Glucuronide (Aglycone Of Hesperidin), periplasmatic
   Hesperetin 7-O-Glucuronide (Aglycone Of Hesperidin) [cytosol] -> Hesperetin 7-O-Glucuronide (Aglycone Of Hesperidin) [periplasm]

653. beta-glucuronidase reaction product export Hesperetin 7-O-Sulfate, periplasmatic
   Hesperetin 7-O-Sulfate [cytosol] -> Hesperetin 7-O-Sulfate [periplasm]

654. Hesperetin 7-O-Sulfate diffusion extracellular to periplasm
   Hesperetin 7-O-Sulfate [extracellular space] <-> Hesperetin 7-O-Sulfate [periplasm]

655. beta-glucuronidase reaction product export Hesperetin, periplasmatic
   Hesperetin [cytosol] -> Hesperetin [periplasm]

656. Hesperetin diffusion extracellular to periplasm
   Hesperetin [extracellular space] <-> Hesperetin [periplasm]

657. Hypoxanthine diffusion extracellular to periplasm
   Hypoxanthine [extracellular space] <-> Hypoxanthine [periplasm]

658. Hypoxanthine transport irreversible, periplasmatic
   Hypoxanthine [periplasm] -> Hypoxanthine [cytosol]

659. proton diffusion extracellular to periplasm
   H+ [extracellular space] <-> H+ [periplasm]

660. ibuprofen acyl glucuronide diffusion extracellular to periplasm
   ibuprofen acyl glucuronide [extracellular space] <-> ibuprofen acyl glucuronide [periplasm]

661. Glucuronate transport in via proton symport ibuprofen acyl glucuronide, periplasmatic
   H+ [periplasm] + ibuprofen acyl glucuronide [periplasm] -> H+ [cytosol] + ibuprofen acyl glucuronide [cytosol]

662. beta-glucuronidase reaction product export ibuprofen-S, periplasmatic
   ibuprofen-S [cytosol] -> ibuprofen-S [periplasm]

663. ibuprofen-S diffusion extracellular to periplasm
   ibuprofen-S [extracellular space] <-> ibuprofen-S [periplasm]

664. L-Idonate diffusion extracellular to periplasm
   L-Idonate [extracellular space] <-> L-Idonate [periplasm]

665. L-idonate transport via proton symport, reversible, periplasmatic, EC 3.6.3
   H+ [periplasm] + L-Idonate [periplasm] <-> H+ [cytosol] + L-Idonate [cytosol]

666. L-isoleucine diffusion extracellular to periplasm
   L-isoleucine [extracellular space] <-> L-isoleucine [periplasm]

667. L-isoleucine transport via ABC system, periplasmatic
   ATP [cytosol] + H2O [cytosol] + L-isoleucine [periplasm] -> ADP [cytosol] + H+ [cytosol] + L-isoleucine [cytosol] + phosphate [cytosol]

668. L-isoleucine reversible transport via proton symport, periplasmatic
   H+ [periplasm] + L-isoleucine [periplasm] <-> H+ [cytosol] + L-isoleucine [cytosol]

669. Transport of L-Isoleucine  via Sodium Symport, periplasmatic
   L-isoleucine [periplasm] + Sodium [periplasm] -> L-isoleucine [cytosol] + Sodium [cytosol]

670. Indomethacin Glucuronide diffusion extracellular to periplasm
   Indomethacin Glucuronide [extracellular space] <-> Indomethacin Glucuronide [periplasm]

671. Glucuronate transport in via proton symport Indomethacin Glucuronide, periplasmatic
   H+ [periplasm] + Indomethacin Glucuronide [periplasm] -> H+ [cytosol] + Indomethacin Glucuronide [cytosol]

672. beta-glucuronidase reaction product export Indomethacin, periplasmatic
   Indomethacin [cytosol] -> Indomethacin [periplasm]

673. Indomethacin diffusion extracellular to periplasm
   Indomethacin [extracellular space] <-> Indomethacin [periplasm]

674. indole-3-acetate diffusion extracellular to periplasm
   indole-3-acetate [extracellular space] <-> indole-3-acetate [periplasm]

675. Indole-3-acetate transport in via proton symport reversible, periplasmatic
   H+ [periplasm] + indole-3-acetate [periplasm] <-> H+ [cytosol] + indole-3-acetate [cytosol]

676. Indole diffusion extracellular to periplasm
   Indole [extracellular space] <-> Indole [periplasm]

677. Indole transport via proton symport, reversible, periplasmatic
   H+ [periplasm] + Indole [periplasm] <-> H+ [cytosol] + Indole [cytosol]

678. Inosine diffusion extracellular to periplasm
   Inosine [extracellular space] <-> Inosine [periplasm]

679. Inosine Transport in via Proton Symport, Reversible, periplasmatic
   H+ [periplasm] + Inosine [periplasm] <-> H+ [cytosol] + Inosine [cytosol]

680. Indanyl Glucuronide M1 diffusion extracellular to periplasm
   Indanyl Glucuronide M1 [extracellular space] <-> Indanyl Glucuronide M1 [periplasm]

681. Glucuronate transport in via proton symport Indanyl Glucuronide M1, periplasmatic
   H+ [periplasm] + Indanyl Glucuronide M1 [periplasm] -> H+ [cytosol] + Indanyl Glucuronide M1 [cytosol]

682. beta-glucuronidase reaction product export Indinavir, periplasmatic
   Indinavir [cytosol] -> Indinavir [periplasm]

683. Indinavir diffusion extracellular to periplasm
   Indinavir [extracellular space] <-> Indinavir [periplasm]

684. Isethionic acid diffusion extracellular to periplasm
   Isethionic acid [extracellular space] <-> Isethionic acid [periplasm]

685. isethionate transport via ABC system, periplasmatic
   ATP [cytosol] + H2O [cytosol] + Isethionic acid [periplasm] -> ADP [cytosol] + H+ [cytosol] + Isethionic acid [cytosol] + phosphate [cytosol]

686. Isoniazid diffusion extracellular to periplasm
   Isoniazid [extracellular space] <-> Isoniazid [periplasm]

687. Isoniazid permease, periplasmatic
   Isoniazid [periplasm] <-> Isoniazid [cytosol]

688. Isosorbide 5-Mononitrate 2-Beta-D-Glucuronide diffusion extracellular to periplasm
   Isosorbide 5-Mononitrate 2-Beta-D-Glucuronide [extracellular space] <-> Isosorbide 5-Mononitrate 2-Beta-D-Glucuronide [periplasm]

689. Glucuronate transport in via proton symport Isosorbide 5-Mononitrate 2-Beta-D-Glucuronide, periplasmatic
   H+ [periplasm] + Isosorbide 5-Mononitrate 2-Beta-D-Glucuronide [periplasm] -> H+ [cytosol] + Isosorbide 5-Mononitrate 2-Beta-D-Glucuronide [cytosol]

690. beta-glucuronidase reaction product export Isosorbide 5-Mononitrate, periplasmatic
   Isosorbide 5-Mononitrate [cytosol] -> Isosorbide 5-Mononitrate [periplasm]

691. Isosorbide 5-Mononitrate  diffusion extracellular to periplasm
   Isosorbide 5-Mononitrate [extracellular space] <-> Isosorbide 5-Mononitrate [periplasm]

692. Ketoprofen Glucuronide diffusion extracellular to periplasm
   Ketoprofen Glucuronide [extracellular space] <-> Ketoprofen Glucuronide [periplasm]